One subsystem of Test_Vnatri (27410/group-assignment-2021-Group-69420-lycopene-production-in-S.cerevisiae), a genome-scale metabolic model of an organism or community that the file does not name: 178 reactions and 22 genes (part 2 of 2).
The model file names no subsystems; reactions are grouped by the subsystem or pathway that their identifiers have in BiGG, VMH, KEGG or MetaCyc, so a group may be only a fragment of its pathway.

91. 2-acyl-glycerophospho-glycerol acyltransferase (n-C18:1)
   2-Acyl-sn-glycero-3-phosphoglycerol (n-C18:1) + ATP + Octadecenoate (n-C18:1) -> AMP + Phosphatidylglycerol (dioctadec-11-enoyl, n-C18:1) + Diphosphate  (cytosol)
   Genes: WP_020336159.1

92. Aldose reductase (acetol)
   Acetol + H+ + NADH -> (R)-Propane-1,2-diol + NAD+  (cytosol)

93. Glycerophosphodiester phosphodiesterase (Glycerophosphocholine), EC 3.1.4.46
   Sn-Glycero-3-phosphocholine + H2O -> Choline + Glycerol 3-phosphate + H+  (cytosol)
   Genes: WP_020334316.1 or WP_024373029.1

94. Glycerol-3-phosphate acyltransferase (C12:0), EC 2.3.1.15
   Dodecanoyl-ACP (n-C12:0ACP) + Glycerol 3-phosphate -> 1-dodecanoyl-sn-glycerol 3-phosphate + Acyl carrier protein  (cytosol)
   Genes: WP_004406112.1 or WP_020334036.1 or (WP_004406112.1 and WP_020334036.1)

95. Glycerol-3-phosphate acyltransferase (C14:0), EC 2.3.1.15
   Glycerol 3-phosphate + Myristoyl-ACP (n-C14:0ACP) -> 1-tetradecanoyl-sn-glycerol 3-phosphate + Acyl carrier protein  (cytosol)
   Genes: WP_004406112.1 or WP_020334036.1 or (WP_004406112.1 and WP_020334036.1)

96. Glycerol-3-phosphate acyltransferase (C14:1), EC 2.3.1.15
   Glycerol 3-phosphate + Cis-tetradec-7-enoyl-[acyl-carrier protein] (n-C14:1) -> 1-tetradec-7-enoyl-sn-glycerol 3-phosphate + Acyl carrier protein  (cytosol)
   Genes: WP_004406112.1 or WP_020334036.1 or (WP_004406112.1 and WP_020334036.1)

97. Glycerol-3-phosphate acyltransferase (C16:0), EC 2.3.1.15
   Glycerol 3-phosphate + Palmitoyl-ACP (n-C16:0ACP) -> 1-hexadecanoyl-sn-glycerol 3-phosphate + Acyl carrier protein  (cytosol)
   Genes: WP_004406112.1 or WP_020334036.1 or (WP_004406112.1 and WP_020334036.1)

98. Glycerol-3-phosphate acyltransferase (C16:1), EC 2.3.1.15
   Glycerol 3-phosphate + Cis-hexadec-9-enoyl-[acyl-carrier protein] (n-C16:1) -> 1-hexadec-9-enoyl-sn-glycerol 3-phosphate + Acyl carrier protein  (cytosol)
   Genes: WP_004406112.1 or WP_020334036.1 or (WP_004406112.1 and WP_020334036.1)

99. Glycerol-3-phosphate acyltransferase (C18:0), EC 2.3.1.15
   Glycerol 3-phosphate + Octadecanoyl-ACP (n-C18:0ACP) -> 1-octadecanoyl-sn-glycerol 3-phosphate + Acyl carrier protein  (cytosol)
   Genes: WP_004406112.1 or WP_020334036.1 or (WP_004406112.1 and WP_020334036.1)

100. Glycerol-3-phosphate acyltransferase (C18:1), EC 2.3.1.15
   Glycerol 3-phosphate + Cis-octadec-11-enoyl-[acyl-carrier protein] (n-C18:1) -> 1-octadec-11-enoyl-sn-glycerol 3-phosphate + Acyl carrier protein  (cytosol)
   Genes: WP_004406112.1 or WP_020334036.1 or (WP_004406112.1 and WP_020334036.1)

101. Glycerol-3-phosphate dehydrogenase (NAD), EC 1.1.1.94
   Glycerol 3-phosphate + NAD+ <-> Dihydroxyacetone phosphate + H+ + NADH  (cytosol)
   Genes: WP_014233865.1

102. Glycerol-3-phosphate dehydrogenase (NADP), EC 1.1.1.94
   Dihydroxyacetone phosphate + H+ + NADPH -> Glycerol 3-phosphate + NADP+  (cytosol)
   Genes: WP_020336194.1

103. Glycerophosphodiester phosphodiesterase (Glycerophosphocholine), EC 3.1.4.46
   Sn-Glycero-3-phosphocholine + H2O -> Choline + Glycerol 3-phosphate + H+  (periplasm)
   Genes: WP_020334316.1

104. Glycerophosphodiester phosphodiesterase (Glycerophosphoserine), EC 3.1.4.46
   Glycerophosphoserine + H2O -> Glycerol 3-phosphate + H+ + L-Serine  (cytosol)
   Genes: WP_020334316.1 or WP_024373029.1

105. Glycerophosphodiester phosphodiesterase (Glycerophosphoserine), EC 3.1.4.46
   Glycerophosphoserine + H2O -> Glycerol 3-phosphate + H+ + L-Serine  (periplasm)
   Genes: WP_020334316.1

106. Glycerophosphodiester phosphodiesterase (Glycerophosphoglycerol), EC 3.1.4.46
   Glycerophosphoglycerol + H2O -> Glycerol + Glycerol 3-phosphate + H+  (periplasm)
   Genes: WP_020334316.1

107. Cardiolipin synthase (periplasmic, n-C12:0)
   2 Phosphatidylglycerol (didodecanoyl, n-C12:0) <-> Cardiolipin (tetradodecanoyl, n-C12:0) + Glycerol  (periplasm)
   Genes: WP_014231527.1 or WP_014233632.1

108. Cardiolipin hydrolase (periplasm, n-C12:0)
   Cardiolipin (tetradodecanoyl, n-C12:0) + H2O -> H+ + 1,2-didodecanoyl-sn-glycerol 3-phosphate + Phosphatidylglycerol (didodecanoyl, n-C12:0)  (periplasm)

109. Phospholipase A2 (phosphatidate, n-C12:0) (periplasm), EC 3.1.1.4
   H2O + 1,2-didodecanoyl-sn-glycerol 3-phosphate -> 1-dodecanoyl-sn-glycerol 3-phosphate + Dodecanoate (n-C12:0) + H+  (periplasm)

110. Lysophospholipase L1 (2-acylglycerophosphotidate, n-C12:0) (periplasm), EC 3.1.1.5
   1-dodecanoyl-sn-glycerol 3-phosphate + H2O -> Dodecanoate (n-C12:0) + Glycerol 3-phosphate + H+  (periplasm)
   Genes: WP_014234243.1

111. Phospholipase A1 (phosphatidylglycerol, n-C12:0) (periplasm)
   H2O + Phosphatidylglycerol (didodecanoyl, n-C12:0) -> 2-Acyl-sn-glycero-3-phosphoglycerol (n-C12:0) + Dodecanoate (n-C12:0) + H+  (periplasm)

112. Cardiolipin synthase (periplasmic, n-C14:0)
   2 Phosphatidylglycerol (ditetradecanoyl, n-C14:0) <-> Cardiolipin (tetratetradecanoyl, n-C14:0) + Glycerol  (periplasm)
   Genes: WP_014231527.1 or WP_014233632.1

113. Cardiolipin hydrolase (periplasm, n-C14:0)
   Cardiolipin (tetratetradecanoyl, n-C14:0) + H2O -> H+ + 1,2-ditetradecanoyl-sn-glycerol 3-phosphate + Phosphatidylglycerol (ditetradecanoyl, n-C14:0)  (periplasm)

114. Phospholipase A2 (phosphatidate, n-C14:0) (periplasm), EC 3.1.1.4
   H2O + 1,2-ditetradecanoyl-sn-glycerol 3-phosphate -> 1-tetradecanoyl-sn-glycerol 3-phosphate + H+ + Tetradecanoate (n-C14:0)  (periplasm)

115. Lysophospholipase L1 (2-acylglycerophosphotidate, n-C14:0) (periplasm), EC 3.1.1.5
   1-tetradecanoyl-sn-glycerol 3-phosphate + H2O -> Glycerol 3-phosphate + H+ + Tetradecanoate (n-C14:0)  (periplasm)
   Genes: WP_014234243.1

116. Phospholipase A1 (phosphatidylglycerol, n-C14:0) (periplasm)
   H2O + Phosphatidylglycerol (ditetradecanoyl, n-C14:0) -> 2-Acyl-sn-glycero-3-phosphoglycerol (n-C14:0) + H+ + Tetradecanoate (n-C14:0)  (periplasm)

117. Cardiolipin synthase (periplasmic, n-C14:1)
   2 Phosphatidylglycerol (ditetradec-7-enoyl, n-C14:1) <-> Cardiolipin (tetratetradec-7-enoyl, n-C14:1) + Glycerol  (periplasm)
   Genes: WP_014231527.1 or WP_014233632.1

118. Cardiolipin hydrolase (periplasm, n-C14:1)
   Cardiolipin (tetratetradec-7-enoyl, n-C14:1) + H2O -> H+ + 1,2-ditetradec-7-enoyl-sn-glycerol 3-phosphate + Phosphatidylglycerol (ditetradec-7-enoyl, n-C14:1)  (periplasm)

119. Phospholipase A2 (phosphatidate, n-C14:1) (periplasm), EC 3.1.1.4
   H2O + 1,2-ditetradec-7-enoyl-sn-glycerol 3-phosphate -> 1-tetradec-7-enoyl-sn-glycerol 3-phosphate + H+ + Tetradecenoate (n-C14:1)  (periplasm)

120. Lysophospholipase L1 (2-acylglycerophosphotidate, n-C14:1) (periplasm), EC 3.1.1.5
   1-tetradec-7-enoyl-sn-glycerol 3-phosphate + H2O -> Glycerol 3-phosphate + H+ + Tetradecenoate (n-C14:1)  (periplasm)
   Genes: WP_014234243.1

121. Phospholipase A1 (phosphatidylglycerol, n-C14:1) (periplasm)
   H2O + Phosphatidylglycerol (ditetradec-7-enoyl, n-C14:1) -> 2-Acyl-sn-glycero-3-phosphoglycerol (n-C14:1) + H+ + Tetradecenoate (n-C14:1)  (periplasm)

122. Cardiolipin synthase (periplasmic, n-C16:0)
   2 Phosphatidylglycerol (dihexadecanoyl, n-C16:0) <-> Cardiolipin (tetrahexadecanoyl, n-C16:0) + Glycerol  (periplasm)
   Genes: WP_014231527.1 or WP_014233632.1

123. Cardiolipin hydrolase (periplasm, n-C16:0)
   Cardiolipin (tetrahexadecanoyl, n-C16:0) + H2O -> H+ + 1,2-dihexadecanoyl-sn-glycerol 3-phosphate + Phosphatidylglycerol (dihexadecanoyl, n-C16:0)  (periplasm)

124. Phospholipase A2 (phosphatidate, n-C16:0) (periplasm), EC 3.1.1.4
   H2O + 1,2-dihexadecanoyl-sn-glycerol 3-phosphate -> 1-hexadecanoyl-sn-glycerol 3-phosphate + H+ + Hexadecanoate (n-C16:0)  (periplasm)

125. Lysophospholipase L1 (2-acylglycerophosphotidate, n-C16:0) (periplasm), EC 3.1.1.5
   1-hexadecanoyl-sn-glycerol 3-phosphate + H2O -> Glycerol 3-phosphate + H+ + Hexadecanoate (n-C16:0)  (periplasm)
   Genes: WP_014234243.1

126. Phospholipase A1 (phosphatidylglycerol, n-C16:0) (periplasm)
   H2O + Phosphatidylglycerol (dihexadecanoyl, n-C16:0) -> 2-Acyl-sn-glycero-3-phosphoglycerol (n-C16:0) + H+ + Hexadecanoate (n-C16:0)  (periplasm)

127. Cardiolipin synthase (periplasmic, n-C16:1)
   2 Phosphatidylglycerol (dihexadec-9-enoyl, n-C16:1) <-> Cardiolipin (tetrahexadec-9-enoyl, n-C16:1) + Glycerol  (periplasm)
   Genes: WP_014231527.1 or WP_014233632.1

128. Cardiolipin hydrolase (periplasm, n-C16:1)
   Cardiolipin (tetrahexadec-9-enoyl, n-C16:1) + H2O -> H+ + 1,2-dihexadec-9-enoyl-sn-glycerol 3-phosphate + Phosphatidylglycerol (dihexadec-9-enoyl, n-C16:1)  (periplasm)

129. Phosphatidate phosphatase (periplasmic, n-C16:1)
   H2O + 1,2-dihexadec-9-enoyl-sn-glycerol 3-phosphate -> 1,2-Diacyl-sn-glycerol (dihexadec-9-enoyl, n-C16:1) + Phosphate  (periplasm)
   Genes: WP_024372613.1

130. Phospholipase A2 (phosphatidate, n-C16:1) (periplasm)
   H2O + 1,2-dihexadec-9-enoyl-sn-glycerol 3-phosphate -> 1-hexadec-9-enoyl-sn-glycerol 3-phosphate + H+ + Hexadecenoate (n-C16:1)  (periplasm)

131. Lysophospholipase L1 (2-acylglycerophosphotidate, n-C16:1) (periplasm)
   1-hexadec-9-enoyl-sn-glycerol 3-phosphate + H2O -> Glycerol 3-phosphate + H+ + Hexadecenoate (n-C16:1)  (periplasm)
   Genes: WP_014234243.1

132. Phospholipase A1 (phosphatidylglycerol, n-C16:1) (periplasm)
   H2O + Phosphatidylglycerol (dihexadec-9-enoyl, n-C16:1) -> 2-Acyl-sn-glycero-3-phosphoglycerol (n-C16:1) + H+ + Hexadecenoate (n-C16:1)  (periplasm)

133. Cardiolipin synthase (periplasmic, n-C18:0)
   2 Phosphatidylglycerol (dioctadecanoyl, n-C18:0) <-> Cardiolipin (tetraoctadecanoyl, n-C18:0) + Glycerol  (periplasm)
   Genes: WP_014231527.1 or WP_014233632.1

134. Cardiolipin hydrolase (periplasm, n-C18:0)
   Cardiolipin (tetraoctadecanoyl, n-C18:0) + H2O -> H+ + 1,2-dioctadecanoyl-sn-glycerol 3-phosphate + Phosphatidylglycerol (dioctadecanoyl, n-C18:0)  (periplasm)

135. Phospholipase A2 (phosphatidate, n-C18:0) (periplasm), EC 3.1.1.4
   H2O + 1,2-dioctadecanoyl-sn-glycerol 3-phosphate -> 1-octadecanoyl-sn-glycerol 3-phosphate + H+ + Octadecanoate (n-C18:0)  (periplasm)

136. Lysophospholipase L1 (2-acylglycerophosphotidate, n-C18:0) (periplasm), EC 3.1.1.5
   1-octadecanoyl-sn-glycerol 3-phosphate + H2O -> Glycerol 3-phosphate + H+ + Octadecanoate (n-C18:0)  (periplasm)
   Genes: WP_014234243.1

137. Phospholipase A1 (phosphatidylglycerol, n-C18:0) (periplasm)
   H2O + Phosphatidylglycerol (dioctadecanoyl, n-C18:0) -> 2-Acyl-sn-glycero-3-phosphoglycerol (n-C18:0) + H+ + Octadecanoate (n-C18:0)  (periplasm)

138. Cardiolipin synthase (periplasmic, n-C18:1)
   2 Phosphatidylglycerol (dioctadec-11-enoyl, n-C18:1) <-> Cardiolipin (tetraoctadec-11-enoyl, n-C18:1) + Glycerol  (periplasm)
   Genes: WP_014231527.1 or WP_014233632.1

139. Cardiolipin hydrolase (periplasm, n-C18:1)
   Cardiolipin (tetraoctadec-11-enoyl, n-C18:1) + H2O -> H+ + 1,2-dioctadec-11-enoyl-sn-glycerol 3-phosphate + Phosphatidylglycerol (dioctadec-11-enoyl, n-C18:1)  (periplasm)

140. Phosphatidate phosphatase (periplasmic, n-C18:1)
   H2O + 1,2-dioctadec-11-enoyl-sn-glycerol 3-phosphate -> 1,2-Diacyl-sn-glycerol (dioctadec-11-enoyl, n-C18:1) + Phosphate  (periplasm)
   Genes: WP_024372613.1

141. Phospholipase A2 (phosphatidate, n-C18:1) (periplasm)
   H2O + 1,2-dioctadec-11-enoyl-sn-glycerol 3-phosphate -> 1-octadec-11-enoyl-sn-glycerol 3-phosphate + H+ + Octadecenoate (n-C18:1)  (periplasm)

142. Lysophospholipase L1 (2-acylglycerophosphotidate, n-C18:1) (periplasm)
   1-octadec-11-enoyl-sn-glycerol 3-phosphate + H2O -> Glycerol 3-phosphate + H+ + Octadecenoate (n-C18:1)  (periplasm)
   Genes: WP_014234243.1

143. Phospholipase A1 (phosphatidylglycerol, n-C18:1) (periplasm)
   H2O + Phosphatidylglycerol (dioctadec-11-enoyl, n-C18:1) -> 2-Acyl-sn-glycero-3-phosphoglycerol (n-C18:1) + H+ + Octadecenoate (n-C18:1)  (periplasm)

144. Glycerophosphodiester phosphodiesterase (Glycerophosphoinositol), EC 3.1.4.44
   Sn-Glycero-3-phospho-1-inositol + H2O -> Glycerol 3-phosphate + H+ + Myo-Inositol  (cytosol)
   Genes: WP_020334316.1 or WP_024373029.1

145. Glycerophosphodiester phosphodiesterase (Glycerophosphoinositol), EC 3.1.4.44
   Sn-Glycero-3-phospho-1-inositol + H2O -> Glycerol 3-phosphate + H+ + Myo-Inositol  (periplasm)
   Genes: WP_020334316.1

146. Lysophospholipase L2 (2-acylglycerophosphoethanolamine, n-C12:0)
   2-Acyl-sn-glycero-3-phosphoethanolamine (n-C12:0) + H2O -> Dodecanoate (n-C12:0) + Sn-Glycero-3-phosphoethanolamine + H+  (cytosol)
   Genes: WP_020334054.1

147. Glycerophosphodiester phosphodiesterase (Glycerophosphoethanolamine), EC 3.1.4.46
   Sn-Glycero-3-phosphoethanolamine + H2O -> Ethanolamine + Glycerol 3-phosphate + H+  (cytosol)
   Genes: WP_020334316.1 or WP_024373029.1

148. Lysophospholipase L2 (2-acylglycerophosphoethanolamine, n-C14:0)
   2-Acyl-sn-glycero-3-phosphoethanolamine (n-C14:0) + H2O -> Sn-Glycero-3-phosphoethanolamine + H+ + Tetradecanoate (n-C14:0)  (cytosol)
   Genes: WP_020334054.1

149. Lysophospholipase L2 (2-acylglycerophosphoethanolamine, n-C14:1)
   2-Acyl-sn-glycero-3-phosphoethanolamine (n-C14:1) + H2O -> Sn-Glycero-3-phosphoethanolamine + H+ + Tetradecenoate (n-C14:1)  (cytosol)
   Genes: WP_020334054.1

150. Lysophospholipase L2 (2-acylglycerophosphoethanolamine, n-C16:0), EC 3.1.1.5
   2-Acyl-sn-glycero-3-phosphoethanolamine (n-C16:0) + H2O -> Sn-Glycero-3-phosphoethanolamine + H+ + Hexadecanoate (n-C16:0)  (cytosol)
   Genes: WP_020334054.1

151. Lysophospholipase L2 (2-acylglycerophosphoethanolamine, n-C16:1)
   2-Acyl-sn-glycero-3-phosphoethanolamine (n-C16:1) + H2O -> Sn-Glycero-3-phosphoethanolamine + H+ + Hexadecenoate (n-C16:1)  (cytosol)
   Genes: WP_020334054.1

152. Lysophospholipase L2 (2-acylglycerophosphoethanolamine, n-C18:0), EC 3.1.1.5
   2-Acyl-sn-glycero-3-phosphoethanolamine (n-C18:0) + H2O -> Sn-Glycero-3-phosphoethanolamine + H+ + Octadecanoate (n-C18:0)  (cytosol)
   Genes: WP_020334054.1

153. Lysophospholipase L2 (2-acylglycerophosphoethanolamine, n-C18:1)
   2-Acyl-sn-glycero-3-phosphoethanolamine (n-C18:1) + H2O -> Sn-Glycero-3-phosphoethanolamine + H+ + Octadecenoate (n-C18:1)  (cytosol)
   Genes: WP_020334054.1

154. Lysophospholipase L2 (2-acylglycerophosphoglycerol, n-C12:0)
   2-Acyl-sn-glycero-3-phosphoglycerol (n-C12:0) + H2O -> Dodecanoate (n-C12:0) + Glycerophosphoglycerol + H+  (cytosol)
   Genes: WP_020334054.1

155. Glycerophosphodiester phosphodiesterase (Glycerophosphoglycerol), EC 3.1.4.46
   Glycerophosphoglycerol + H2O -> Glycerol + Glycerol 3-phosphate + H+  (cytosol)
   Genes: WP_020334316.1 or WP_024373029.1

156. Lysophospholipase L2 (2-acylglycerophosphoglycerol, n-C14:0)
   2-Acyl-sn-glycero-3-phosphoglycerol (n-C14:0) + H2O -> Glycerophosphoglycerol + H+ + Tetradecanoate (n-C14:0)  (cytosol)
   Genes: WP_020334054.1

157. Lysophospholipase L2 (2-acylglycerophosphoglycerol, n-C14:1)
   2-Acyl-sn-glycero-3-phosphoglycerol (n-C14:1) + H2O -> Glycerophosphoglycerol + H+ + Tetradecenoate (n-C14:1)  (cytosol)
   Genes: WP_020334054.1

158. Lysophospholipase L2 (2-acylglycerophosphoglycerol, n-C16:0)
   2-Acyl-sn-glycero-3-phosphoglycerol (n-C16:0) + H2O -> Glycerophosphoglycerol + H+ + Hexadecanoate (n-C16:0)  (cytosol)
   Genes: WP_020334054.1

159. Lysophospholipase L2 (2-acylglycerophosphoglycerol, n-C16:1)
   2-Acyl-sn-glycero-3-phosphoglycerol (n-C16:1) + H2O -> Glycerophosphoglycerol + H+ + Hexadecenoate (n-C16:1)  (cytosol)
   Genes: WP_020334054.1

160. Lysophospholipase L2 (2-acylglycerophosphoglycerol, n-C18:0)
   2-Acyl-sn-glycero-3-phosphoglycerol (n-C18:0) + H2O -> Glycerophosphoglycerol + H+ + Octadecanoate (n-C18:0)  (cytosol)
   Genes: WP_020334054.1

161. Lysophospholipase L2 (2-acylglycerophosphoglycerol, n-C18:1)
   2-Acyl-sn-glycero-3-phosphoglycerol (n-C18:1) + H2O -> Glycerophosphoglycerol + H+ + Octadecenoate (n-C18:1)  (cytosol)
   Genes: WP_020334054.1

162. Phosphatidylglycerol phosphate phosphatase (periplasm, n-C14:0), EC 3.1.3.27
   H2O + Phosphatidylglycerophosphate (didodecanoyl, n-C12:0) -> Phosphatidylglycerol (didodecanoyl, n-C12:0) + Phosphate  (periplasm)
   Genes: WP_020333702.1 or WP_024372613.1

163. Phosphatidylglycerol phosphate phosphatase (periplasm, n-C14:0)
   H2O + Phosphatidylglycerophosphate (ditetradecanoyl, n-C14:0) -> Phosphatidylglycerol (ditetradecanoyl, n-C14:0) + Phosphate  (periplasm)
   Genes: WP_020333702.1 or WP_024372613.1

164. Phosphatidylglycerol phosphate phosphatase (periplasm, n-C14:1)
   H2O + Phosphatidylglycerophosphate (ditetradec-7-enoyl, n-C14:1) -> Phosphatidylglycerol (ditetradec-7-enoyl, n-C14:1) + Phosphate  (periplasm)
   Genes: WP_020333702.1 or WP_024372613.1

165. Phosphatidylglycerol phosphate phosphatase (periplasm, n-C16:0), EC 3.1.3.27
   H2O + Phosphatidylglycerophosphate (dihexadecanoyl, n-C16:0) -> Phosphatidylglycerol (dihexadecanoyl, n-C16:0) + Phosphate  (periplasm)
   Genes: WP_020333702.1 or WP_024372613.1

166. Phosphatidylglycerol phosphate phosphatase (periplasm, n-C16:1), EC 3.1.3.27
   H2O + Phosphatidylglycerophosphate (dihexadec-9-enoyl, n-C16:1) -> Phosphatidylglycerol (dihexadec-9-enoyl, n-C16:1) + Phosphate  (periplasm)
   Genes: WP_020333702.1 or WP_024372613.1

167. Phosphatidylglycerol phosphate phosphatase (periplasm, n-C18:0), EC 3.1.3.27
   H2O + Phosphatidylglycerophosphate (dioctadecanoyl, n-C18:0) -> Phosphatidylglycerol (dioctadecanoyl, n-C18:0) + Phosphate  (periplasm)
   Genes: WP_020333702.1 or WP_024372613.1

168. Phosphatidylglycerol phosphate phosphatase (periplasm, n-C18:1), EC 3.1.3.27
   H2O + Phosphatidylglycerophosphate (dioctadec-11-enoyl, n-C18:1) -> Phosphatidylglycerol (dioctadec-11-enoyl, n-C18:1) + Phosphate  (periplasm)
   Genes: WP_020333702.1 or WP_024372613.1

169. Phospholipase A1 (phosphatidylethanolamine, n-C12:0) (periplasm)
   H2O + Phosphatidylethanolamine (didodecanoyl, n-C12:0) -> 2-Acyl-sn-glycero-3-phosphoethanolamine (n-C12:0) + Dodecanoate (n-C12:0) + H+  (periplasm)

170. Phospholipase A1 (phosphatidylethanolamine, n-C14:0) (periplasm)
   H2O + Phosphatidylethanolamine (ditetradecanoyl, n-C14:0) -> 2-Acyl-sn-glycero-3-phosphoethanolamine (n-C14:0) + H+ + Tetradecanoate (n-C14:0)  (periplasm)

171. Phospholipase A1 (phosphatidylethanolamine, n-C14:1) (periplasm)
   H2O + Phosphatidylethanolamine (ditetradec-7-enoyl, n-C14:1) -> 2-Acyl-sn-glycero-3-phosphoethanolamine (n-C14:1) + H+ + Tetradecenoate (n-C14:1)  (periplasm)

172. Phospholipase A1 (phosphatidylethanolamine, n-C16:1) (periplasm)
   H2O + Phosphatidylethanolamine (dihexadec-9enoyl, n-C16:1) -> 2-Acyl-sn-glycero-3-phosphoethanolamine (n-C16:1) + H+ + Hexadecenoate (n-C16:1)  (periplasm)

173. Phospholipase A1 (phosphatidylethanolamine, n-C18:1) (periplasm)
   H2O + Phosphatidylethanolamine (dioctadec-11-enoyl, n-C18:1) -> 2-Acyl-sn-glycero-3-phosphoethanolamine (n-C18:1) + H+ + Octadecenoate (n-C18:1)  (periplasm)

174. Phospholipase A2 (phosphatidylethanolamine, n-C16:0) (periplasm)
   H2O + Phosphatidylethanolamine (dihexadecanoyl, n-C16:0) -> 1-Acyl-sn-glycero-3-phosphoethanolamine (n-C16:0) + H+ + Hexadecanoate (n-C16:0)  (periplasm)

175. Lysophospholipase L1 (2-acylglycerophosphoethanolamine, n-C16:0) (periplasm)
   1-Acyl-sn-glycero-3-phosphoethanolamine (n-C16:0) + H2O -> Sn-Glycero-3-phosphoethanolamine + H+ + Hexadecanoate (n-C16:0)  (periplasm)
   Genes: WP_014234243.1

176. Glycerophosphodiester phosphodiesterase (Glycerophosphoethanolamine), EC 3.1.4.46
   Sn-Glycero-3-phosphoethanolamine + H2O -> Ethanolamine + Glycerol 3-phosphate + H+  (periplasm)
   Genes: WP_020334316.1

177. Phospholipase A2 (phosphatidylethanolamine, n-C18:0) (periplasm)
   H2O + Phosphatidylethanolamine (dioctadecanoyl, n-C18:0) -> 1-Acyl-sn-glycero-3-phosphoethanolamine (n-C18:0) + H+ + Octadecanoate (n-C18:0)  (periplasm)

178. Lysophospholipase L1 (2-acylglycerophosphoethanolamine, n-C18:0) (periplasm)
   1-Acyl-sn-glycero-3-phosphoethanolamine (n-C18:0) + H2O -> Sn-Glycero-3-phosphoethanolamine + H+ + Octadecanoate (n-C18:0)  (periplasm)
   Genes: WP_014234243.1

Subsystem: Glycerophospholipid metabolism